One subsystem of output_orthofinder_from_IAI1 (PaulineGHG/aucomana), a genome-scale metabolic model of an organism or community that the file does not name: 7 reactions and 12 genes.

- 2-phospho-D-glycerate <=> H2O + phosphoenolpyruvate in the cytosol. enolase, encoded by (c1971) or (c3344) or (c4920).
- H+ + phosphoenolpyruvate + ADP => pyruvate + ATP in the cytosol. pyruvate kinase I, encoded by (c2071) or (c2268).
- H2O + ATP + pyruvate <=> 2 H+ + phosphate + phosphoenolpyruvate + AMP in the cytosol. phosphoenolpyruvate synthase, encoded by c2098.
- 2-phospho-D-glycerate <=> 3-phospho-D-glycerate in the cytosol. phosphoglycero mutase III, cofactor-independent, encoded by (c4438) or (c0831).
- β-D-fructose 1,6-bisphosphate <=> glycerone phosphate + D-glyceraldehyde 3-phosphate in the cytosol. fructose-bisphosphate aldolase, class II, encoded by (c3503) or (c2623).
- D-glyceraldehyde 3-phosphate <=> glycerone phosphate in the cytosol. triosephosphate isomerase, encoded by c4871.
- D-glucopyranose 6-phosphate <=> β-D-fructofuranose 6-phosphate in the cytosol. glucosephosphate isomerase, encoded by c4991.

Subsystem: glycolysis V (Pyrococcus)